Pathway: Cationic antimicrobial peptide (CAMP) resistance - Neomoorella thermoacetica DSM 521
KEGG pathway mtho01503
Organism: Neomoorella thermoacetica DSM 521 (Prokaryotes > Bacteria > Clostridia > Neomoorella)
Derived from the reference map by orthology, which does not show that the pathway is active here.
Class: Human Diseases > Drug resistance: antimicrobial

Interactions and regulation (reference wiring, genes placed by orthology)
  macA1/macA3 binds swrC.

Genes
  lytC1 (MOTHE_c04570): N-acetylmuramoyl-L-alanine amidase LytC precursor [K01448; EC 3.5.1.28]
  cwlC (MOTHE_c12530): sporulation-specific N-acetylmuramoyl-L-alanine amidase [K01448; EC 3.5.1.28]
  cwlD (MOTHE_c23670): germination-specific N-acetylmuramoyl-L-alanine amidase precursor [K01448; EC 3.5.1.28]
  ykuD (MOTHE_c01050): putative L,D-transpeptidase YkuD [K19236]
  hhoB1 (MOTHE_c04390): putative serine protease HhoB precursor [K04771; EC 3.4.21.107]
  htrB (MOTHE_c24970): serine protease Do-like HtrB [K04771; EC 3.4.21.107]
  macA1 (MOTHE_c23970): macrolide export protein MacA [K03585]
  macA3 (MOTHE_c24490): macrolide export protein MacA [K03585]
  swrC (MOTHE_c24480): swarming motility protein SwrC [K18138]
